One subsystem of A3M17 (sirno/niche_expansion_data), a genome-scale metabolic model of an organism or community that the file does not name: 6 reactions and 5 genes.
The model file names no subsystems; reactions are grouped by the subsystem or pathway that their identifiers have in BiGG, VMH, KEGG or MetaCyc, so a group may be only a fragment of its pathway.

- CoA + 4 H+ + O-Succinylbenzoyl-CoA <-> Succinyl-CoA + Benzoyl-CoA in the cytosol. Benzoylsuccinyl-CoA thiolase, no gene assigned.
- H2O + NAD+ + Benzaldehyde -> 2 H+ + NADH + Benzoate in the cytosol. Benzaldehyde dehydrogenase (EC 1.2.1.29), encoded by SEED_fig_6666666_289164_peg_383.
- ATP + CoA + 4 H+ + Benzoate -> AMP + Diphosphate + Benzoyl-CoA in the cytosol. Benzoate CoA ligase (EC 6.2.1.25), encoded by SEED_fig_6666666_289164_peg_1544.
- H2O + NAD+ + 4-Hydroxybenzaldehyde -> 4-Hydroxybenzoate + 2 H+ + NADH in the cytosol. VNDH 2 (EC 1.2.1.64), encoded by SEED_fig_6666666_289164_peg_383.
- 4-Hydroxybenzoate + ATP + CoA -> AMP + Diphosphate + 4 hydroxybenoyl CoA in the cytosol. 4-hydroxybenzoate--coenzyme A ligase (EC 6.2.1.27), encoded by SEED_fig_6666666_289164_peg_1544.
- 6 H+ + 4 hydroxybenoyl CoA + Ferredoxin (reduced form 4:2) -> H2O + Benzoyl-CoA + Ferredoxin (oxidized form 4:2) in the cytosol. 4-hydroxybenzoylCoA reducatse, encoded by SEED_fig_6666666_289164_peg_908 and SEED_fig_6666666_289164_peg_909 and SEED_fig_6666666_289164_peg_910.

Genes: SEED_fig_6666666_289164_peg_908, SEED_fig_6666666_289164_peg_909, SEED_fig_6666666_289164_peg_910, SEED_fig_6666666_289164_peg_1544, SEED_fig_6666666_289164_peg_383

Subsystem: Aromatic Compound degradation